Tricarboxylic acid cycle and glyoxylate/dicarboxylate metabolism in Homo sapiens
Subsystem of blankName (saracardoso/Metabolic_Models), a genome-scale metabolic model of Homo sapiens. It holds 47 reactions and 53 genes.

reaction | equation | compartment | EC | gene rule | PMID
MAR04111 | H+ + oxalosuccinate → AKG + CO2 | cytosol | 1.1.1.42 | IDH1 or IDH2 | 16489927, 9866202
MAR04112 | H+ + oxalosuccinate → AKG + CO2 | mitochondria | 1.1.1.42 | IDH1 or IDH2 | 16489927, 9866202
MAR04209 | AKG + H+ + thiamin-PP → 3-carboxy-1-hydroxypropyl-ThPP + CO2 | mitochondria | 1.2.4.2 | OGDH or DHTKD1 or OGDHL | 10676873, 3207422 Closed in the default model.
MAR06413 | 3-carboxy-1-hydroxypropyl-ThPP + lipoamide → S-succinyldihydrolipoamide + thiamin-PP | mitochondria | 1.2.4.2 | OGDH or DHTKD1 or OGDHL | 10676873 Closed in the default model.
MAR06414 | CoA + S-succinyldihydrolipoamide ⇌ dihydrolipoamide + succinyl-CoA | mitochondria | 2.3.1.61 | DLST | 8076640, 9620315
MAR03787 | acetoacetate + succinyl-CoA → acetoacetyl-CoA + succinate | mitochondria | 2.8.3.5 | OXCT1 or OXCT2 | 8751852
MAR04147 | CoA + GTP + succinate ⇌ GDP + Pi + succinyl-CoA | mitochondria | 6.2.1.4 | (SUCLG1 and SUCLG2) or (SUCLA2 and SUCLG1) | 2943604, 3422742, 3956747, 9765291
MAR04152 | ADP + Pi + succinyl-CoA ⇌ ATP + CoA + succinate | mitochondria | 6.2.1.5 | (SUCLG1 and SUCLG2) or (SUCLA2 and SUCLG1) | 2943604, 3956747, 9765291
MAR04652 | fumarate + ubiquinol ⇌ succinate + ubiquinone | mitochondria | 1.3.5.1 | SDHA and SDHB and SDHC and SDHD | 2843227
MAR08743 | FADH2 + fumarate ⇌ FAD + succinate | mitochondria | 1.3.5.1 | SDHA and SDHB and SDHC and SDHD | -
MAR05297 | AKG + CoA + NAD+ → CO2 + NADH + succinyl-CoA | mitochondria | 1.2.4.2 | DLD and OGDH and DLST | 18004749, 18206986, 3207422
MAR06411 | AKG + H+ + lipoamide → CO2 + S-succinyldihydrolipoamide | mitochondria | 1.2.4.2 | OGDH or DHTKD1 or OGDHL | 10676873
MAR04113 | H+ + oxalosuccinate → AKG + CO2 | peroxisome | 1.1.1.42 | IDH1 or IDH2 | 16489927, 9866202
MAR04149 | ATP + citrate + CoA → acetyl-CoA + ADP + OAA + Pi | cytosol | 2.3.3.8 | ACLY | 1371749, 7417478
MAR04139 | H+ + NADH + OAA ⇌ malate + NAD+ | cytosol | 1.1.1.37 | MDH1 or MDH1B | 6625603, 7305925
MAR04408 | fumarate + H2O ⇌ malate | cytosol | 4.2.1.2 | FH | 7287666
MAR04410 | fumarate + H2O ⇌ malate | mitochondria | 4.2.1.2 | FH | 7287666
MAR04141 | H+ + NADH + OAA ⇌ malate + NAD+ | mitochondria | 1.1.1.37 | MDH2 | 6625603, 7305925
MAR04454 | citrate → isocitrate | cytosol | 4.2.1.3 | ACO1 or IREB2 | 15263083, 16511074 Closed in the default model.
MAR00710 | isocitrate + NADP+ → AKG + CO2 + NADPH | cytosol | 1.1.1.42 | IDH1 or IDH2 | 10521434, 15173171
MAR04585 | H+ + NADPH + oxalosuccinate ⇌ isocitrate + NADP+ | cytosol | 1.1.1.42 | IDH1 or IDH2 | 10521434, 16489927, 9866202
MAR04458 | cis-aconitate + H2O → citrate | mitochondria | 4.2.1.3 | ACO2 or ACO1 | 15263083, 16511074 Closed in the default model.
MAR04145 | citrate + CoA + H+ ⇌ acetyl-CoA + H2O + OAA | mitochondria | 2.3.3.1, 2.3.3.3 | CS | 12549038
MAR04456 | citrate → isocitrate | mitochondria | 4.2.1.3 | ACO2 or ACO1 | 15263083, 16511074 Closed in the default model.
MAR03957 | isocitrate + NAD+ → AKG + CO2 + NADH | mitochondria | 1.1.1.41 | IDH3G or IDH3B or IDH3A | -
MAR03958 | isocitrate + NADP+ → AKG + CO2 + NADPH | mitochondria | 1.1.1.42 | IDH1 or IDH2 | -
MAR04586 | H+ + NADPH + oxalosuccinate ⇌ isocitrate + NADP+ | mitochondria | 1.1.1.42 | IDH1 or IDH2 | 10521434, 16489927, 9866202
MAR04588 | H+ + NADH + oxalosuccinate ⇌ isocitrate + NAD+ | mitochondria | 1.1.1.42 | IDH1 or IDH2 | 10521434, 16489927, 18484410, 9866202
MAR05294 | citrate → acetate + OAA | mitochondria | 4.1.-.- | CLYBL | 11741334
MAR04465 | H+ + hydroxypyruvate + NADPH → glycerate + NADP+ | cytosol | 1.1.1.79, 1.1.1.81 | GRHPR | 2689175, 4835376, 8120891, 9463747
MAR08781 | ATP + glycerate → 2-phospho-D-glycerate + ADP + H+ | cytosol | - | - | - Closed in the default model.
MAR04587 | H+ + NADPH + oxalosuccinate ⇌ isocitrate + NADP+ | peroxisome | 1.1.1.42 | IDH1 or IDH2 | 10521434, 16489927, 9866202
MAR04589 | cis-aconitate + H2O → isocitrate | mitochondria | 4.2.1.3 | ACO2 or ACO1 | 15263083, 16511074 Closed in the default model.
MAR07706 | glycolate + O2 → glyoxalate + H2O2 | peroxisome | 1.1.3.15 | HAO1 or HAO2 | - Closed in the default model.
MAR07704 | glyoxalate + H2O + O2 → H+ + H2O2 + oxalate | peroxisome | 1.1.3.15 | HAO1 or HAO2 | - Closed in the default model.
MAR08772 | ATP + D-xylulose → ADP + D-xylulose-1-phosphate + H+ | cytosol | 2.7.1.3 | KHK | -
MAR08773 | D-xylulose-1-phosphate ⇌ DHAP + glycolaldehyde | cytosol | 4.1.2.13 | ALDOC or ALDOB or ALDOA or LOC112694756 | -
MAR08775 | glycolaldehyde + H2O + NAD+ → glycolate + 2 H+ + NADH | cytosol | 1.2.1.4, 1.2.1.5 | ALDH3B1 or ALDH3A2 or ALDH3A1 or ALDH3B2 or ALDH9A1 or ALDH7A1 or ALDH1A3 | -
MAR08774 | H+ + hydroxypyruvate → CO2 + glycolaldehyde | cytosol | - | - | - Closed in the default model.
MAR08777 | H+ + hydroxypyruvate → CO2 + glycolaldehyde | mitochondria | - | - | - Closed in the default model.
MAR08778 | glycolaldehyde + H2O + NAD+ → glycolate + 2 H+ + NADH | mitochondria | 1.2.1.3 | ALDH3A2 or ALDH2 or ALDH1B1 or ALDH9A1 or ALDH7A1 | - Closed in the default model.
MAR08779 | glyoxalate + H+ + NADPH → glycolate + NADP+ | mitochondria | - | GRHPR | -
MAR08780 | glyoxalate + H2O + NAD+ → 2 H+ + NADH + oxalate | cytosol | 1.1.1.27 | LDHB or UEVLD or LDHC or LDHAL6A or LDHD or LDHAL6B | -
MAR08782 | H+ + hydroxypyruvate + NADH → glycerate + NAD+ | cytosol | 1.1.1.79, 1.1.1.81 | GRHPR | -
Hydroxypyruvate Reductase (NADH) | 3 H+ + 2 hydroxypyruvate + NADH → NAD+ + 2 (S)-Glycerate | cytosol | 1.1.1.27 | (LDHB and LDHA) or LDHB or LDHA or LDHC or LDHAL6A or LDHD or LDHAL6B | 14635115, 5635456
Malate Dehydrogenase, Peroxisomal | NAD+ + malate → H+ + NADH + OAA | peroxisome | - | - | 17173541 Closed in the default model.
Citrate Lyase | citrate → acetate + OAA | cytosol | 4.1.3.6 | CLYBL | 11741334